Tetrahydrobiopterin metabolism in an organism or community that the file does not name
Subsystem of Aliivibrio_sp_A24_bc68_testmultiplegenomes (TheMEMOLab/SalmonMicrobialGenomeAtlas_SMGA), a genome-scale metabolic model of an organism or community that the file does not name. It holds 3 reactions and 3 genes.

1. 6, 7-Dihydropteridine Reductase (DHPR), EC 1.5.1.34
   6,7-dihydrobiopterin + H+ + NADH → NAD+ + 5,6,7,8-tetrahydrobiopterin  (cytosol)
   Genes: Aliivibrio_sp._A24_bc68__testmultiplegenomes.RAST.CDS.3376 or Aliivibrio_sp._A24_bc68__testmultiplegenomes.RAST.CDS.3740

2. GTP Cyclohydrolase I (GTPCI), EC 3.5.4.16
   GTP + H2O → 7,8-dihydroneopterin 3-triphosphate(4-) + Formate + H+  (cytosol)
   Genes: Aliivibrio_sp._A24_bc68__testmultiplegenomes.RAST.CDS.1017

3. NADPH:6, 7-Dihydropteridine Oxidoreductase Ec:1.5.1.34 (r0398)
   6,7-dihydrobiopterin + H+ + NADPH → NADP+ + 5,6,7,8-tetrahydrobiopterin  (cytosol)
   Genes: Aliivibrio_sp._A24_bc68__testmultiplegenomes.RAST.CDS.3740 or Aliivibrio_sp._A24_bc68__testmultiplegenomes.RAST.CDS.3376